One subsystem of BPE_RA3 (Devlin-Moyer/macaw), a genome-scale metabolic model of an organism or community that the file does not name: 6 reactions and 8 genes.

1. L-selenocysteine selenide-lyase (L-alanine-forming), EC 4.4.1.16
   Reduced acceptor + L-Selenocysteine ⇌ Acceptor + L-Alanine + Hydrogen selenide  (system)
   Genes: BP1842

2. ATP:selenate adenylyltransferase, EC 2.7.7.4
   ATP + Selenate → Diphosphate + Adenylylselenate  (system)
   Genes: BP0970A

3. Selenocystathionine L-homocysteine-lyase (deaminating), EC 4.4.1.8
   H2O + L-Selenocystathionine → Ammonia + Pyruvate + Selenohomocysteine  (system)
   Genes: BP0815 or BP0112

4. 5-methyltetrahydropteroyltri-L-glutamate:L-selenohomocysteine Se-methyltransferase, EC 2.1.1.13, 2.1.1.14
   5-Methyltetrahydropteroyltri-L-glutamate + Selenohomocysteine → Tetrahydropteroyltri-L-glutamate + L-Selenomethionine  (system)
   Genes: BP3594 or BP2543

5. Selenomethionine methanethiol-lyase (deaminating), EC 4.4.1.1, 4.4.1.11
   H2O + L-Selenomethionine → Ammonia + 2-Oxobutanoate + Methaneselenol  (system)
   Genes: BP3528

6. Selenomethionine:tRNAMet ligase (AMP-forming), EC 6.1.1.10
   ATP + tRNA(Met) + L-Selenomethionine → Diphosphate + AMP + Selenomethionyl-tRNA(Met)  (system)
   Genes: BP0180

Genes: BP1842, BP3528, BP0180, BP0970A, BP0815, BP0112, BP3594, BP2543

Subsystem: Selenocompound metabolism